2702.185 (emmamglass/bacterialvaginosis_interactions): Butanoate metabolism
Organism: Gardnerella vaginalis
4 reactions and 3 genes.
The model file names no subsystems; reactions are grouped by the subsystem or pathway that their identifiers have in BiGG, VMH, KEGG or MetaCyc, so a group may be only a fragment of its pathway.
The model names genes by KEGG entries, such as gvh:HMPREF9231_0240. These are probably homologs, not this organism's own genes.

1. butanal dehydrogenase, EC 1.2.1.10, 1.2.1.57, 1.2.1.87
   Butanal + NAD + CoA <-> Butyryl-CoA + NADH + H+  (cytosol)
   Genes: gvh:HMPREF9231_0240

2. 4-Hydroxybutanoate:NAD+ oxidoreductase, EC 1.1.1.61, 1.2.1.16
   4-Oxobutanoate + NADH + H+ <-> 4-Hydroxybutanoate + NAD  (cytosol)
   Genes: gvh:HMPREF9231_0570

3. rxn02527, EC 1.1.1.-
   NADH + H+ + Butanal <-> n-Butanol + NAD  (cytosol)
   Genes: asx:CDL62_16360

4. ENZRXN-201-RXN, EC 1.1.1.-
   NADPH + H+ + Butanal <-> NADP + n-Butanol  (cytosol)
   Genes: asx:CDL62_16360